A KEGG organism pathway
Organism: Mesomycoplasma dispar (Prokaryotes > Bacteria > Mycoplasmatota > Mesomycoplasma)
Genes are placed on KEGG's reference pathway by orthology. The organism may not use every step.

## Reaction sequence 1
Step 1: Acetyl-CoA <=> Acetyl phosphate. Acetyl-CoA + Orthophosphate <=> CoA + Acetyl phosphate (R00230, EC 2.3.1.8). Catalysed by phosphate acetyltransferase: MDIS_02210.
Step 2: Acetyl phosphate <=> Acetate. ATP + Acetate <=> ADP + Acetyl phosphate (R00315, EC 2.7.2.1). Catalysed by acetate kinase: MDIS_02205.

## Reaction sequence 2 (genes listed for only part of it)
Step 1: CO2 + D-Ribulose 1,5-bisphosphate <=> 3-Phospho-D-glycerate. Reaction R00024. No gene is listed for this step.
Step 2: 3-Phospho-D-glycerate <=> 3-Phospho-D-glyceroyl phosphate. ATP + 3-Phospho-D-glycerate <=> ADP + 3-Phospho-D-glyceroyl phosphate (R01512, EC 2.7.2.3). Catalysed by phosphoglycerate kinase: MDIS_02805.
Step 3: 3-Phospho-D-glyceroyl phosphate <=> D-Glyceraldehyde 3-phosphate. D-Glyceraldehyde 3-phosphate + Orthophosphate + NAD+ <=> 3-Phospho-D-glyceroyl phosphate + NADH + H+ (R01061, EC 1.2.1.12). Catalysed by glyceraldehyde 3-phosphate dehydrogenase (phosphorylating): MDIS_00115.
Step 4: D-Glyceraldehyde 3-phosphate <=> Glycerone phosphate (R01015, EC 5.3.1.1). Catalysed by triosephosphate isomerase (TIM): MDIS_03810.
Step 5: D-Glyceraldehyde 3-phosphate + Glycerone phosphate <=> D-Fructose 1,6-bisphosphate. D-Fructose 1,6-bisphosphate <=> Glycerone phosphate + D-Glyceraldehyde 3-phosphate (R01068, EC 4.1.2.13). Catalysed by fructose-bisphosphate aldolase, class II: MDIS_00070.
Step 6: D-Fructose 1,6-bisphosphate <=> D-Fructose 6-phosphate. Reaction R00762. No gene is listed for this step.
Step 7: D-Fructose 6-phosphate + D-Glyceraldehyde 3-phosphate <=> D-Erythrose 4-phosphate + D-Xylulose 5-phosphate (R01067, EC 2.2.1.1). Catalysed by transketolase: MDIS_00840, MDIS_02450.
Step 8: D-Erythrose 4-phosphate + Glycerone phosphate <=> Sedoheptulose 1,7-bisphosphate. Sedoheptulose 1,7-bisphosphate <=> Glycerone phosphate + D-Erythrose 4-phosphate (R01829, EC 4.1.2.13). Catalysed by fructose-bisphosphate aldolase, class II: MDIS_00070.
Step 9: From the product of step 7: D-Erythrose 4-phosphate + D-Fructose 6-phosphate <=> Sedoheptulose 7-phosphate + D-Glyceraldehyde 3-phosphate. Reaction R08575. No gene is listed for this step.
Step 10: From the product of step 8: Sedoheptulose 1,7-bisphosphate <=> Sedoheptulose 7-phosphate. Reaction R01845. No gene is listed for this step.
Step 11: Sedoheptulose 7-phosphate + D-Glyceraldehyde 3-phosphate <=> D-Ribose 5-phosphate + D-Xylulose 5-phosphate (R01641, EC 2.2.1.1). Catalysed by transketolase: MDIS_00840, MDIS_02450.
Step 12: D-Ribose 5-phosphate <=> D-Ribulose 5-phosphate (R01056, EC 5.3.1.6). Catalysed by ribose 5-phosphate isomerase B: MDIS_00795.
Step 13: From the product of step 11: D-Xylulose 5-phosphate <=> D-Ribulose 5-phosphate. D-Ribulose 5-phosphate <=> D-Xylulose 5-phosphate (R01529, EC 5.1.3.1). Catalysed by ribulose-phosphate 3-epimerase: MDIS_00805, MDIS_03635.
Step 14: D-Ribulose 5-phosphate <=> D-Ribulose 1,5-bisphosphate. Reaction R01523. No gene is listed for this step.

## Reaction sequence 3 (genes listed for only part of it)
Step 1: beta-D-Glucose 6-phosphate <=> D-Glucono-1,5-lactone 6-phosphate. Reaction R02736 or R10907. No gene is listed for this step.
Step 2: D-Glucono-1,5-lactone 6-phosphate <=> 6-Phospho-D-gluconate. Reaction R02035. No gene is listed for this step.
Step 3: 6-Phospho-D-gluconate <=> D-Ribulose 5-phosphate. Reaction R01528 or R10221. No gene is listed for this step.
Step 4: D-Ribulose 5-phosphate <=> D-Xylulose 5-phosphate. Reaction R01529 (MDIS_00805, MDIS_03635), as in step 13 of reaction sequence 2.
Step 5: From the product of step 3: D-Ribulose 5-phosphate <=> D-Ribose 5-phosphate. Reaction R01056 (MDIS_00795), as in step 12 of reaction sequence 2.
Step 6: D-Ribose 5-phosphate + D-Xylulose 5-phosphate <=> Sedoheptulose 7-phosphate + D-Glyceraldehyde 3-phosphate. Reaction R01641 (MDIS_00840, MDIS_02450), as in step 11 of reaction sequence 2.
Step 7: Sedoheptulose 7-phosphate + D-Glyceraldehyde 3-phosphate <=> D-Erythrose 4-phosphate + D-Fructose 6-phosphate. Reaction R08575. No gene is listed for this step.
Step 8: D-Erythrose 4-phosphate + D-Xylulose 5-phosphate <=> D-Fructose 6-phosphate + D-Glyceraldehyde 3-phosphate. Reaction R01067 (MDIS_00840, MDIS_02450), as in step 7 of reaction sequence 2.
Step 9: D-Fructose 6-phosphate <=> alpha-D-Glucose 6-phosphate. alpha-D-Glucose 6-phosphate <=> D-Fructose 6-phosphate (R13199, EC 5.3.1.9). Catalysed by glucose-6-phosphate isomerase: MDIS_03515.
Step 10: alpha-D-Glucose 6-phosphate <=> beta-D-Glucose 6-phosphate (R02739, EC 5.3.1.9). Catalysed by glucose-6-phosphate isomerase: MDIS_03515.

## Reaction sequence 4 (genes listed for only part of it)
Step 1: Ascorbate <=> L-Ascorbate 6-phosphate. Protein N(pi)-phospho-L-histidine + Ascorbate <=> Protein histidine + L-Ascorbate 6-phosphate (R07671, EC 2.7.1.194). Catalysed by ascorbate PTS system EIIA or EIIAB component: MDIS_00825, MDIS_01900; ascorbate PTS system EIIB component: MDIS_00830, MDIS_01895; ascorbate PTS system EIIC component: MDIS_00835, MDIS_01890.
Step 2: L-Ascorbate 6-phosphate <=> 3-Dehydro-L-gulonate 6-phosphate. Reaction R07677. No gene is listed for this step.
Step 3: 3-Dehydro-L-gulonate 6-phosphate <=> L-Xylulose 5-phosphate. 3-Dehydro-L-gulonate 6-phosphate + H+ <=> L-Xylulose 5-phosphate + CO2 (R07125, EC 4.1.1.85). Catalysed by 3-dehydro-L-gulonate-6-phosphate decarboxylase: ulaD (MDIS_02400).
Step 4: L-Xylulose 5-phosphate <=> L-Ribulose 5-phosphate. L-Ribulose 5-phosphate <=> L-Xylulose 5-phosphate (R03244, EC 5.1.3.22). Catalysed by L-ribulose-5-phosphate 3-epimerase: MDIS_02405.
Step 5: L-Ribulose 5-phosphate <=> D-Xylulose 5-phosphate (R05850, EC 5.1.3.4). Catalysed by L-ribulose-5-phosphate 4-epimerase: araD (MDIS_02410).

## Further reactions
- Glycine <=> L-Serine. 5,10-Methylenetetrahydrofolate + Glycine + H2O <=> Tetrahydrofolate + L-Serine (R00945, EC 2.1.2.1). Catalysed by glycine hydroxymethyltransferase: glyA (MDIS_00765).
- 2-Phospho-D-glycerate <=> Phosphoenolpyruvate. 2-Phospho-D-glycerate <=> Phosphoenolpyruvate + H2O (R00658, EC 4.2.1.11). Catalysed by enolase 1/2/3: MDIS_03630.
- D-Fructose 6-phosphate <=> D-Fructose 1,6-bisphosphate. ATP + D-Fructose 6-phosphate <=> ADP + D-Fructose 1,6-bisphosphate (R00756, EC 2.7.1.11). Catalysed by 6-phosphofructokinase 1: MDIS_03415.
- Pyruvate <=> Phosphoenolpyruvate. ATP + Pyruvate <=> ADP + Phosphoenolpyruvate (R00200, EC 2.7.1.40). Catalysed by pyruvate kinase: MDIS_00915.
- Pyruvate <=> Acetyl-CoA. Pyruvate + CoA + NAD+ <=> Acetyl-CoA + CO2 + NADH + H+ (R00209, EC 1.2.1.104). Catalysed by pyruvate dehydrogenase E1 component subunit alpha: MDIS_03380; pyruvate dehydrogenase E1 component subunit beta: MDIS_03375; dihydrolipoyl dehydrogenase: MDIS_02545, MDIS_03105; pyruvate dehydrogenase E2 component (dihydrolipoyllysine-residue acetyltransferase): MDIS_02550.
- 2-Oxoglutarate <=> Succinyl-CoA. 2-Oxoglutarate + CoA + NAD+ <=> Succinyl-CoA + CO2 + NADH + H+ (R08549, EC 1.2.1.105). Catalysed by dihydrolipoyl dehydrogenase: MDIS_02545, MDIS_03105.
- D-Ribose 5-phosphate <=> 5-Phospho-alpha-D-ribose 1-diphosphate. ATP + D-Ribose 5-phosphate <=> AMP + 5-Phospho-alpha-D-ribose 1-diphosphate (R01049, EC 2.7.6.1). Catalysed by ribose-phosphate pyrophosphokinase: MDIS_03860.
- L-Serine <=> 5,10-Methylenetetrahydromethanopterin. L-Serine + 5,6,7,8-Tetrahydromethanopterin <=> 5,10-Methylenetetrahydromethanopterin + Glycine + H2O (R09099, EC 2.1.2.1). Catalysed by glycine hydroxymethyltransferase: glyA.
- 2-Phospho-D-glycerate <=> 3-Phospho-D-glycerate (R01518, EC 5.4.2.12). Catalysed by 2,3-bisphosphoglycerate-independent phosphoglycerate mutase: MDIS_03160.
- alpha-D-Glucose 6-phosphate <=> beta-D-Fructose 6-phosphate (R02740, EC 5.3.1.9). Catalysed by glucose-6-phosphate isomerase: MDIS_03515.
- 3'-Phosphoadenylyl sulfate <=> Adenylyl sulfate. 3'-Phosphoadenylyl sulfate + H2O <=> Adenylyl sulfate + Orthophosphate (R00508, EC 3.1.3.7). Catalysed by bifunctional oligoribonuclease and PAP phosphatase NrnA: MDIS_00025, MDIS_00030.
- D-Fructose 1-phosphate <=> Glycerone phosphate. D-Fructose 1-phosphate <=> Glycerone phosphate + D-Glyceraldehyde (R02568, EC 4.1.2.13). Catalysed by fructose-bisphosphate aldolase, class II: MDIS_00070.
- (S)-Lactate <=> Pyruvate. (S)-Lactate + NAD+ <=> Pyruvate + NADH + H+ (R00703, EC 1.1.1.27). Catalysed by L-lactate dehydrogenase: MDIS_00980, MDIS_02340.
- D-Fructose <=> D-Fructose 1-phosphate. Protein N(pi)-phospho-L-histidine + D-Fructose <=> Protein histidine + D-Fructose 1-phosphate (R03232, EC 2.7.1.202). Catalysed by fructose PTS system EIIBC or EIIC component: MDIS_02795.
- D-Allose 6-phosphate <=> D-Allulose 6-phosphate (R09030, EC 5.3.1.6). Catalysed by ribose 5-phosphate isomerase B: MDIS_00795.

This pathway is Microbial metabolism in diverse environments - Mesomycoplasma dispar.
KEGG pathway mds01120
Class: Pathway map

## Modules complete in this genome
- Phosphate acetyltransferase-acetate kinase pathway, acetyl-CoA => acetate (M00579)
